1138383.25 (emmamglass/ProbioticsAndWomensHealth): Glucosinolate biosynthesis
Organism: Mycobacterium paraintracellulare
6 reactions and 1 gene.
The model file names no subsystems; reactions are grouped by the subsystem or pathway that their identifiers have in BiGG, VMH, KEGG or MetaCyc, so a group may be only a fragment of its pathway.
Gene identifiers with a prefix, such as mit:OCO_36580, appear to be sequence matches in KEGG and can belong to other species.

1. 2-(2'-methylthio)ethylmalate hydroxymutase, EC 5.4.4.-
   2-(2'-Methylthio)ethylmalate <=> 3-(2'-Methylthio)ethylmalate  (cytosol)
   Genes: mit:OCO_36580

2. 2-(3'-methylthio)heptylmalate hydroxymutase, EC 5.4.4.-
   2-(7'-Methylthio)heptylmalate <=> 3-(7'-Methylthio)heptylmalate  (cytosol)
   Genes: mit:OCO_36580

3. 2-(3'-methylthio)butylmalate hydroxymutase, EC 5.4.4.-
   2-(4'-Methylthio)butylmalate <=> 3-(4'-Methylthio)butylmalate  (cytosol)
   Genes: mit:OCO_36580

4. 2-(3'-methylthio)pentylmalate hydroxymutase, EC 5.4.4.-
   2-(5'-Methylthio)pentylmalate <=> 3-(5'-Methylthio)pentylmalate  (cytosol)
   Genes: mit:OCO_36580

5. 2-(3'-methylthio)hexylmalate hydroxymutase, EC 5.4.4.-
   2-(6'-Methylthio)hexylmalate <=> 3-(6'-Methylthio)hexylmalate  (cytosol)
   Genes: mit:OCO_36580

6. 2-(3'-methylthio)propylmalate hydroxymutase, EC 5.4.4.-
   2-(3'-Methylthio)propylmalate <=> 3-(3'-Methylthio)propylmalate  (cytosol)
   Genes: mit:OCO_36580